De Novo Triacylglycerol Biosynthesis TG(21:0/21:0/18:0) (SMP0108398, PW109440)

Organism: Bos taurus
Category: Metabolite Pathway / Metabolic
Propagated by homology from SMP0026468

Reactions and transport:
1. NADH + Dihydroxyacetone phosphate + Hydrogen Ion => NAD + Glycerol 3-phosphate; catalysed by Glycerol-3-phosphate dehydrogenase [NAD(+)], cytoplasmic (GPD1)
2. Heneicosanoyl-CoA + Glycerol 3-phosphate => Coenzyme A + LPA(21:0/0:0); catalysed by Dihydroxyacetone phosphate acyltransferase (GNPAT)
3. Transport: LPA(21:0/0:0) [Mitochondrial Outer Membrane] => LPA(21:0/0:0) [Endoplasmic Reticulum Membrane]
4. Heneicosanoyl-CoA + LPA(21:0/0:0) => Coenzyme A + PA(21:0/21:0); catalysed by 1-acyl-sn-glycerol-3-phosphate acyltransferase alpha (AGPAT1)
5. Water + PA(21:0/21:0) => Phosphate + DG(21:0/21:0/0:0); catalysed by Lipin 1 (LPIN1)
6. Stearoyl-CoA + DG(21:0/21:0/0:0) => Coenzyme A + TG(21:0/21:0/18:0); catalysed by Diacylglycerol O-acyltransferase 1 (DGAT1)

Linked pathways:
Glycolysis via Dihydroxyacetone phosphate

Proteins:
Glycerol-3-phosphate dehydrogenase [NAD(+)], cytoplasmic (GPD1, Q5EA88); Dihydroxyacetone phosphate acyltransferase (GNPAT, A4IF87); Lipin 1 (LPIN1, E1BPE8); Diacylglycerol O-acyltransferase 1 (DGAT1, Q8MK44); 1-acyl-sn-glycerol-3-phosphate acyltransferase alpha (AGPAT1, Q95JH2)

Metabolites:
Coenzyme A; DG(21:0/21:0/0:0); Dihydroxyacetone phosphate; Glycerol 3-phosphate; Heneicosanoyl-CoA; Hydrogen Ion; LPA(21:0/0:0); NAD; NADH; PA(21:0/21:0); Phosphate; Stearoyl-CoA; TG(21:0/21:0/18:0); Water

Summary:
A triglyceride (TG, triacylglycerol, TAG, or triacylglyceride) is an ester derived from glycerol and three fatty acids. Triglycerides are the main constituents of body fat in humans and other animals, as well as vegetable fat. They are also present in the blood to enable the bidirectional transference of adipose fat and blood glucose from the liver, and are a major component of human skin oils (Wikipedia). De novo biosynthesis of triglycerides is also known as the phosphatidic acid pathway, and it is mainly associated with the liver and adipose tissue. All membrane-localized enzymes are coloured dark green in the image. First, dihydroxyacetone phosphate (or glycerone phosphate) from glycolysis is used by the cytosolic enzyme glycerol-3-phosphate dehydrogenase [NAD(+)] to synthesize sn-glycerol 3-phosphate. Second, the mitochondrial outer membrane enzyme glycerol-3-phosphate acyltransferase esterifies an acyl-group to the sn-1 position of sn-glycerol 3-phosphate to form 1-acyl-sn-glycerol 3-phosphate (lysophosphatidic acid or LPA). The next three steps are localized to the endoplasmic reticulum membrane. The enzyme 1-acyl-sn-glycerol-3-phosphate acyltransferase converts LPA into phosphatidic acid (1,2-diacyl-sn-glycerol 3-phosphate) by esterifying an acyl-group to the sn-2 position of the glycerol backbone. Next, magnesium-dependent phosphatidate phosphatase catalyzes the conversion of phosphatidic acid into diacylglycerol. Last, the enzyme diacylglycerol O-acyltransferase synthesizes triacylglycerol from diacylglycerol and a fatty acyl-CoA.

References:
PMID 8944226, PMID 16305752, PMID 11860120, PMID 19393038, PMID 11827942, PMID 12077321